AGORA2 Staphylococcus aureus subsp aureus 21269: Glutathione metabolism
Organism: Staphylococcus aureus subsp aureus 21269
6 reactions and 4 genes.

1. (5-Glutamyl)-peptide:amino-acid 5-glutamyltransferase, EC 2.3.2.2
   L-3-Cyanoalanine + L-glutamate + H+ <-> gamma-Glutamyl-beta-cyanoalanine + H2O  (cytosol)
   Genes: SA21269_RS15555
   MetaNetX MNXR74185

2. (5-Glutamyl)-peptide:amino-acid 5-glutamyltransferase, EC 2.3.2.2
   L-3-Cyanoalanine + L-glutamate + 2 H+ -> gamma-Glutamyl-3-aminopropiononitrile + CO2 + H2O  (cytosol)
   Genes: SA21269_RS15555
   MetaNetX MNXR79647

3. Alanyl Aminopeptidase (Cys-Gly), EC 3.4.11.1, 3.4.11.2, 3.4.11.23, 3.4.13.-, 3.4.13.18
   L-cysteinylglycine + H2O -> L-cysteine + Glycine  (cytosol)
   Genes: SA21269_RS09590 or SA21269_RS04205 or SA21269_RS16720
   Rhea 28786; KEGG R00899; MetaNetX MNXR95828

4. Gamma-Glutamylcysteine Synthetase, EC 6.3.2.2
   ATP + L-cysteine + L-glutamate -> ADP + gamma-L-Glutamyl-L-cysteine + H+ + phosphate  (cytosol)
   Rhea 13288; KEGG R00894; MetaNetX MNXR100074

5. Glutathione Synthetase, EC 6.3.2.3
   ATP + gamma-L-Glutamyl-L-cysteine + Glycine -> ADP + Reduced glutathione + H+ + phosphate  (cytosol)
   Rhea 13560; KEGG R00497; MetaNetX MNXR100450

6. Gamma-glutamyltransferase, EC 2.3.2.2
   L-cysteinylglycine + L-glutamate -> Reduced glutathione + H2O  (cytosol)
   Genes: SA21269_RS15555
   MetaNetX MNXR31648

Genes: SA21269_RS15555, SA21269_RS09590, SA21269_RS04205, SA21269_RS16720